Pathway: Biosynthesis of secondary metabolites - Methylacidimicrobium sp. AP8 (part 1 of 2)
KEGG pathway meap01110
Organism: Methylacidimicrobium sp. AP8 (Prokaryotes > Bacteria > Verrucomicrobiota > Methylacidimicrobium)
Derived from the reference map by orthology, which does not show that the pathway is active here.
Class: Pathway map

Valine/isoleucine biosynthesis, pyruvate => valine / 2-oxobutanoate => isoleucine (module M00019, complete in this genome)
1) Pyruvate <=> (S)-2-Acetolactate. (S)-2-Acetolactate + CO2 <=> 2 Pyruvate (R00226, EC 2.2.1.6). Catalysed by acetolactate synthase I/II/III large subunit: ilvB (MTHMO_2355); acetolactate synthase I/III small subunit: ilvH (MTHMO_2106).
2) (S)-2-Acetolactate <=> 3-Hydroxy-3-methyl-2-oxobutanoic acid (R05071, EC 1.1.1.86). Catalysed by ketol-acid reductoisomerase: ilvC (MTHMO_2105).
3) 3-Hydroxy-3-methyl-2-oxobutanoic acid <=> (R)-2,3-Dihydroxy-3-methylbutanoate. (R)-2,3-Dihydroxy-3-methylbutanoate + NADP+ <=> 3-Hydroxy-3-methyl-2-oxobutanoic acid + NADPH + H+ (R04440, EC 1.1.1.86). Catalysed by ketol-acid reductoisomerase: ilvC.
* Alternative to steps 2-3: (S)-2-Acetolactate => (R)-2,3-Dihydroxy-3-methylbutanoate. (R)-2,3-Dihydroxy-3-methylbutanoate + NADP+ <=> (S)-2-Acetolactate + NADPH + H+ (R04439, EC 1.1.1.86). Catalysed by ketol-acid reductoisomerase: ilvC.
4) (R)-2,3-Dihydroxy-3-methylbutanoate <=> 3-Methyl-2-oxobutanoic acid. (R)-2,3-Dihydroxy-3-methylbutanoate <=> 3-Methyl-2-oxobutanoic acid + H2O (R04441, EC 4.2.1.9). Catalysed by dihydroxy-acid dehydratase: ilvD (MTHMO_1966).
5) 3-Methyl-2-oxobutanoic acid <=> L-Valine. L-Valine + 2-Oxoglutarate <=> 3-Methyl-2-oxobutanoic acid + L-Glutamate (R01214, EC 2.6.1.42). Catalysed by branched-chain amino acid aminotransferase: ilvE (MTHMO_1947).
6) New starting compound: 2-Oxobutanoate <=> (S)-2-Aceto-2-hydroxybutanoate. Pyruvate + 2-Oxobutanoate <=> (S)-2-Aceto-2-hydroxybutanoate + CO2 (R08648, EC 2.2.1.6). Catalysed by acetolactate synthase I/II/III large subunit: ilvB; acetolactate synthase I/III small subunit: ilvH.
7) (S)-2-Aceto-2-hydroxybutanoate <=> (R)-3-Hydroxy-3-methyl-2-oxopentanoate (R05069, EC 1.1.1.86). Catalysed by ketol-acid reductoisomerase: ilvC.
8) (R)-3-Hydroxy-3-methyl-2-oxopentanoate <=> (R)-2,3-Dihydroxy-3-methylpentanoate. (R)-2,3-Dihydroxy-3-methylpentanoate + NADP+ <=> (R)-3-Hydroxy-3-methyl-2-oxopentanoate + NADPH + H+ (R05068, EC 1.1.1.86). Catalysed by ketol-acid reductoisomerase: ilvC.
9) (R)-2,3-Dihydroxy-3-methylpentanoate <=> (S)-3-Methyl-2-oxopentanoic acid. (R)-2,3-Dihydroxy-3-methylpentanoate <=> (S)-3-Methyl-2-oxopentanoic acid + H2O (R05070, EC 4.2.1.9). Catalysed by dihydroxy-acid dehydratase: ilvD.
10) (S)-3-Methyl-2-oxopentanoic acid <=> L-Isoleucine. L-Isoleucine + 2-Oxoglutarate <=> (S)-3-Methyl-2-oxopentanoic acid + L-Glutamate (R02199, EC 2.6.1.42). Catalysed by branched-chain amino acid aminotransferase: ilvE.

Lysine biosynthesis, DAP aminotransferase pathway, aspartate => lysine (module M00527, complete in this genome)
1) L-Aspartate <=> 4-Phospho-L-aspartate. ATP + L-Aspartate <=> ADP + 4-Phospho-L-aspartate (R00480, EC 2.7.2.4). Catalysed by aspartate kinase: MTHMO_0224.
2) 4-Phospho-L-aspartate <=> L-Aspartate 4-semialdehyde. L-Aspartate 4-semialdehyde + Orthophosphate + NADP+ <=> 4-Phospho-L-aspartate + NADPH + H+ (R02291, EC 1.2.1.11). Catalysed by aspartate-semialdehyde dehydrogenase: asd (MTHMO_0953).
3) L-Aspartate 4-semialdehyde <=> (2S,4S)-4-Hydroxy-2,3,4,5-tetrahydrodipicolinate. L-Aspartate 4-semialdehyde + Pyruvate <=> (2S,4S)-4-Hydroxy-2,3,4,5-tetrahydrodipicolinate + H2O (R10147, EC 4.3.3.7). Catalysed by 4-hydroxy-tetrahydrodipicolinate synthase: dapA (MTHMO_2013).
4) (2S,4S)-4-Hydroxy-2,3,4,5-tetrahydrodipicolinate <=> 2,3,4,5-Tetrahydrodipicolinate. 2,3,4,5-Tetrahydrodipicolinate + NAD+ + H2O <=> (2S,4S)-4-Hydroxy-2,3,4,5-tetrahydrodipicolinate + NADH + H+ (R04198, EC 1.17.1.8). Catalysed by 4-hydroxy-tetrahydrodipicolinate reductase: dapB (MTHMO_2012). Alternatively: 2,3,4,5-Tetrahydrodipicolinate + NADP+ + H2O <=> (2S,4S)-4-Hydroxy-2,3,4,5-tetrahydrodipicolinate + NADPH + H+ (R04199, EC 1.17.1.8). Catalysed by 4-hydroxy-tetrahydrodipicolinate reductase: dapB.
5) 2,3,4,5-Tetrahydrodipicolinate <=> LL-2,6-Diaminoheptanedioate. LL-2,6-Diaminoheptanedioate + 2-Oxoglutarate <=> 2,3,4,5-Tetrahydrodipicolinate + L-Glutamate + H2O (R07613, EC 2.6.1.83). Catalysed by LL-diaminopimelate aminotransferase: dapL (MTHMO_1957).
6) LL-2,6-Diaminoheptanedioate <=> meso-2,6-Diaminoheptanedioate (R02735, EC 5.1.1.7). Catalysed by diaminopimelate epimerase: dapF (MTHMO_2014).
7) meso-2,6-Diaminoheptanedioate <=> L-Lysine. meso-2,6-Diaminoheptanedioate <=> L-Lysine + CO2 (R00451, EC 4.1.1.20). Catalysed by diaminopimelate decarboxylase: lysA (MTHMO_0694).

Threonine biosynthesis, aspartate => homoserine => threonine (module M00018, complete in this genome)
1) L-Aspartate <=> 4-Phospho-L-aspartate. Reaction R00480 (MTHMO_0224), as in step 1 of module M00527.
2) 4-Phospho-L-aspartate <=> L-Aspartate 4-semialdehyde. Reaction R02291 (asd), as in step 2 of module M00527.
3) L-Aspartate 4-semialdehyde <=> L-Homoserine. L-Homoserine + NAD+ <=> L-Aspartate 4-semialdehyde + NADH + H+ (R01773, EC 1.1.1.3). Catalysed by homoserine dehydrogenase: thrA (MTHMO_1101). Alternatively: L-Homoserine + NADP+ <=> L-Aspartate 4-semialdehyde + NADPH + H+ (R01775, EC 1.1.1.3). Catalysed by homoserine dehydrogenase: thrA.
4) L-Homoserine <=> O-Phospho-L-homoserine. ATP + L-Homoserine <=> ADP + O-Phospho-L-homoserine (R01771, EC 2.7.1.39). Catalysed by homoserine kinase: thrB (MTHMO_2333).
5) O-Phospho-L-homoserine <=> L-Threonine. O-Phospho-L-homoserine + H2O <=> L-Threonine + Orthophosphate (R01466, EC 4.2.3.1). Catalysed by threonine synthase: thrC (MTHMO_1100), MTHMO_1429.

Trehalose biosynthesis, D-glucose-1P => trehalose (module M00565, complete in this genome)
1) D-Glucose 1-phosphate <=> ADP-glucose. ATP + D-Glucose 1-phosphate <=> Diphosphate + ADP-glucose (R00948, EC 2.7.7.27). Catalysed by glucose-1-phosphate adenylyltransferase: glgC (MTHMO_0142).
2) ADP-glucose <=> Amylose. ADP-glucose + Amylose <=> ADP + Amylose (R02421, EC 2.4.1.21). Catalysed by starch synthase: glgA (MTHMO_0055), glgA (MTHMO_2120).
3) Amylose <=> Starch (R02110, EC 2.4.1.18). Catalysed by 1,4-alpha-glucan branching enzyme: glgB (MTHMO_1695); 1,4-alpha-glucan branching enzyme: MTHMO_0965.
4) Starch <=> Maltodextrin. Starch + n H2O <=> (n+1) Maltodextrin (R11261, EC 3.2.1.68). Catalysed by isoamylase: glgX (MTHMO_1720).
5) Maltodextrin <=> 1-alpha-D-[(1->4)-alpha-D-Glucosyl](n-1)-alpha-D-glucopyranoside (R01824, EC 5.4.99.15). Catalysed by (1->4)-alpha-D-glucan 1-alpha-D-glucosylmutase: treY (MTHMO_1722).
6) 1-alpha-D-[(1->4)-alpha-D-Glucosyl](n-1)-alpha-D-glucopyranoside <=> alpha,alpha-Trehalose. 1-alpha-D-[(1->4)-alpha-D-Glucosyl](n-1)-alpha-D-glucopyranoside + H2O <=> alpha,alpha-Trehalose + Maltodextrin (R11256, EC 3.2.1.141). Catalysed by maltooligosyltrehalose trehalohydrolase: treZ (MTHMO_1721).

Leucine biosynthesis, 2-oxoisovalerate => 2-oxoisocaproate (module M00432, complete in this genome)
1) 3-Methyl-2-oxobutanoic acid + Acetyl-CoA <=> alpha-Isopropylmalate. alpha-Isopropylmalate + CoA <=> Acetyl-CoA + 3-Methyl-2-oxobutanoic acid + H2O (R01213, EC 2.3.3.13). Catalysed by 2-isopropylmalate synthase: cimA (MTHMO_2070), leuA (MTHMO_2104).
2) alpha-Isopropylmalate <=> (2R,3S)-3-Isopropylmalate. alpha-Isopropylmalate <=> 2-Isopropylmaleate + H2O (R03968, EC 4.2.1.33). Catalysed by 3-isopropylmalate/(R)-2-methylmalate dehydratase large subunit: leuC (MTHMO_1099); 3-isopropylmalate/(R)-2-methylmalate dehydratase small subunit: leuD (MTHMO_0979). Then: (2R,3S)-3-Isopropylmalate <=> 2-Isopropylmaleate + H2O (R04001, EC 4.2.1.33). Catalysed by 3-isopropylmalate/(R)-2-methylmalate dehydratase large subunit: leuC; 3-isopropylmalate/(R)-2-methylmalate dehydratase small subunit: leuD.
3) (2R,3S)-3-Isopropylmalate => 4-Methyl-2-oxopentanoate. (2R,3S)-3-Isopropylmalate + NAD+ <=> (2S)-2-Isopropyl-3-oxosuccinate + NADH + H+ (R04426, EC 1.1.1.85). Catalysed by 3-isopropylmalate dehydrogenase: leuB (MTHMO_0978). Then: 4-Methyl-2-oxopentanoate + CO2 <=> (2S)-2-Isopropyl-3-oxosuccinate (R01652). Non-enzymatic.

Cysteine biosynthesis, serine => cysteine (module M00021, complete in this genome)
1) L-Serine <=> O-Acetyl-L-serine. L-Serine + Acetyl-CoA <=> O-Acetyl-L-serine + CoA (R00586, EC 2.3.1.30). Catalysed by serine O-acetyltransferase: srpH (MTHMO_2368).
2) O-Acetyl-L-serine + Hydrogen sulfide <=> L-Cysteine. O-Acetyl-L-serine + Hydrogen sulfide <=> L-Cysteine + Acetate (R00897, EC 2.5.1.47). Catalysed by cysteine synthase: cysK (MTHMO_2207).

Histidine biosynthesis, PRPP => histidine (module M00026, partly present)
1) 5-Phospho-alpha-D-ribose 1-diphosphate <=> 1-(5-Phospho-D-ribosyl)-ATP. 1-(5-Phospho-D-ribosyl)-ATP + Diphosphate <=> ATP + 5-Phospho-alpha-D-ribose 1-diphosphate (R01071, EC 2.4.2.17). Catalysed by ATP phosphoribosyltransferase: hisG (MTHMO_0730).
2) 1-(5-Phospho-D-ribosyl)-ATP <=> Phosphoribosyl-AMP. Reaction R04035. No gene is listed for this step.
3) Phosphoribosyl-AMP <=> 5-(5-Phospho-D-ribosylaminoformimino)-1-(5-phosphoribosyl)-imidazole-4-carboxamide. Phosphoribosyl-AMP + H2O <=> 5-(5-Phospho-D-ribosylaminoformimino)-1-(5-phosphoribosyl)-imidazole-4-carboxamide (R04037, EC 3.5.4.19). Catalysed by phosphoribosyl-AMP cyclohydrolase: hisI (MTHMO_0078).
4) 5-(5-Phospho-D-ribosylaminoformimino)-1-(5-phosphoribosyl)-imidazole-4-carboxamide <=> N-(5'-Phospho-D-1'-ribulosylformimino)-5-amino-1-(5''-phospho-D-ribosyl)-4-imidazolecarboxamide (R04640, EC 5.3.1.16). Catalysed by phosphoribosylformimino-5-aminoimidazole carboxamide ribotide isomerase: hisA (MTHMO_2016).
5) N-(5'-Phospho-D-1'-ribulosylformimino)-5-amino-1-(5''-phospho-D-ribosyl)-4-imidazolecarboxamide <=> D-erythro-1-(Imidazol-4-yl)glycerol 3-phosphate. N-(5'-Phospho-D-1'-ribulosylformimino)-5-amino-1-(5''-phospho-D-ribosyl)-4-imidazolecarboxamide + L-Glutamine <=> D-erythro-1-(Imidazol-4-yl)glycerol 3-phosphate + 1-(5'-Phosphoribosyl)-5-amino-4-imidazolecarboxamide + L-Glutamate (R04558, EC 4.3.2.10). Catalysed by imidazole glycerol-phosphate synthase subunit HisF: hisF (MTHMO_1981); imidazole glycerol-phosphate synthase subunit HisH: hisH (MTHMO_2015).
6) D-erythro-1-(Imidazol-4-yl)glycerol 3-phosphate <=> 3-(Imidazol-4-yl)-2-oxopropyl phosphate. D-erythro-1-(Imidazol-4-yl)glycerol 3-phosphate <=> 3-(Imidazol-4-yl)-2-oxopropyl phosphate + H2O (R03457, EC 4.2.1.19). Catalysed by imidazoleglycerol-phosphate dehydratase: hisB (MTHMO_2357).
7) 3-(Imidazol-4-yl)-2-oxopropyl phosphate <=> L-Histidinol phosphate. L-Histidinol phosphate + 2-Oxoglutarate <=> 3-(Imidazol-4-yl)-2-oxopropyl phosphate + L-Glutamate (R03243, EC 2.6.1.9). Catalysed by histidinol-phosphate aminotransferase: hisC (MTHMO_0016), hisC (MTHMO_1943).
8) L-Histidinol phosphate <=> L-Histidinol. L-Histidinol phosphate + H2O <=> L-Histidinol + Orthophosphate (R03013, EC 3.1.3.15). Catalysed by histidinol-phosphatase (PHP family): his (MTHMO_0339), hisK (MTHMO_0376).
9) L-Histidinol <=> L-Histidinal. L-Histidinol + NAD+ <=> L-Histidinal + NADH + H+ (R03012, EC 1.1.1.23). Catalysed by histidinol dehydrogenase: hisD (MTHMO_2196).
10) L-Histidinal <=> L-Histidine. L-Histidinal + H2O + NAD+ <=> L-Histidine + NADH + H+ (R01163, EC 1.1.1.23). Catalysed by histidinol dehydrogenase: hisD.

Riboflavin biosynthesis, plants and bacteria, GTP => riboflavin/FMN/FAD (module M00125, partly present)
1) GTP <=> 2,5-Diamino-6-(5-phospho-D-ribosylamino)pyrimidin-4(3H)-one. GTP + 4 H2O <=> Formate + 2,5-Diamino-6-(5-phospho-D-ribosylamino)pyrimidin-4(3H)-one + 2 Orthophosphate (R00425, EC 3.5.4.25). Catalysed by 3,4-dihydroxy 2-butanone 4-phosphate synthase / GTP cyclohydrolase II: ribBA (MTHMO_2311).
2) 2,5-Diamino-6-(5-phospho-D-ribosylamino)pyrimidin-4(3H)-one <=> 5-Amino-6-(5'-phosphoribosylamino)uracil. 2,5-Diamino-6-(5-phospho-D-ribosylamino)pyrimidin-4(3H)-one + H2O <=> 5-Amino-6-(5'-phosphoribosylamino)uracil + Ammonia (R03459, EC 3.5.4.26). Catalysed by diaminohydroxyphosphoribosylaminopyrimidine deaminase / 5-amino-6-(5-phosphoribosylamino)uracil reductase: ribD (MTHMO_0525).
3) 5-Amino-6-(5'-phosphoribosylamino)uracil <=> 5-Amino-6-(5'-phospho-D-ribitylamino)uracil. 5-Amino-6-(5'-phospho-D-ribitylamino)uracil + NADP+ <=> 5-Amino-6-(5'-phosphoribosylamino)uracil + NADPH + H+ (R03458, EC 1.1.1.193). Catalysed by diaminohydroxyphosphoribosylaminopyrimidine deaminase / 5-amino-6-(5-phosphoribosylamino)uracil reductase: ribD.
4) 5-Amino-6-(5'-phospho-D-ribitylamino)uracil <=> 5-Amino-6-(1-D-ribitylamino)uracil. Reaction R07280. No gene is listed for this step.
5) New starting compound: D-Ribulose 5-phosphate <=> L-3,4-Dihydroxybutan-2-one 4-phosphate. D-Ribulose 5-phosphate <=> L-3,4-Dihydroxybutan-2-one 4-phosphate + Formate (R07281, EC 4.1.99.12). Catalysed by 3,4-dihydroxy 2-butanone 4-phosphate synthase / GTP cyclohydrolase II: ribBA.
6) 5-Amino-6-(1-D-ribitylamino)uracil + L-3,4-Dihydroxybutan-2-one 4-phosphate <=> 6,7-Dimethyl-8-(D-ribityl)lumazine. 5-Amino-6-(1-D-ribitylamino)uracil + L-3,4-Dihydroxybutan-2-one 4-phosphate <=> 6,7-Dimethyl-8-(D-ribityl)lumazine + 2 H2O + Orthophosphate (R04457, EC 2.5.1.78). Catalysed by 6,7-dimethyl-8-ribityllumazine synthase: ribH (MTHMO_0522).
7) 6,7-Dimethyl-8-(D-ribityl)lumazine <=> Riboflavin. 2 6,7-Dimethyl-8-(D-ribityl)lumazine <=> Riboflavin + 5-Amino-6-(1-D-ribitylamino)uracil (R00066, EC 2.5.1.9). Catalysed by riboflavin synthase: ribE (MTHMO_2345).
8) Riboflavin <=> FMN. ATP + Riboflavin <=> ADP + FMN (R00549, EC 2.7.1.26). Catalysed by riboflavin kinase / FMN adenylyltransferase: ribF (MTHMO_0193).
9) FMN <=> FAD. ATP + FMN <=> Diphosphate + FAD (R00161, EC 2.7.7.2). Catalysed by riboflavin kinase / FMN adenylyltransferase: ribF.

C5 isoprenoid biosynthesis, non-mevalonate pathway (module M00096, partly present)
1) D-Glyceraldehyde 3-phosphate + Pyruvate <=> 1-Deoxy-D-xylulose 5-phosphate. Pyruvate + D-Glyceraldehyde 3-phosphate <=> 1-Deoxy-D-xylulose 5-phosphate + CO2 (R05636, EC 2.2.1.7). Catalysed by 1-deoxy-D-xylulose-5-phosphate synthase: dxs (MTHMO_1418).
2) 1-Deoxy-D-xylulose 5-phosphate <=> 2-C-Methyl-D-erythritol 4-phosphate. 2-C-Methyl-D-erythritol 4-phosphate + NADP+ <=> 1-Deoxy-D-xylulose 5-phosphate + NADPH + H+ (R05688, EC 1.1.1.267). Catalysed by 1-deoxy-D-xylulose-5-phosphate reductoisomerase: dxr (MTHMO_2064).
3) 2-C-Methyl-D-erythritol 4-phosphate <=> 4-(Cytidine 5'-diphospho)-2-C-methyl-D-erythritol. 2-C-Methyl-D-erythritol 4-phosphate + CTP <=> 4-(Cytidine 5'-diphospho)-2-C-methyl-D-erythritol + Diphosphate (R05633, EC 2.7.7.60). Catalysed by 2-C-methyl-D-erythritol 4-phosphate cytidylyltransferase: ispD (MTHMO_0703).
4) 4-(Cytidine 5'-diphospho)-2-C-methyl-D-erythritol <=> 2-Phospho-4-(cytidine 5'-diphospho)-2-C-methyl-D-erythritol. 4-(Cytidine 5'-diphospho)-2-C-methyl-D-erythritol + ATP <=> 2-Phospho-4-(cytidine 5'-diphospho)-2-C-methyl-D-erythritol + ADP (R05634, EC 2.7.1.148). Catalysed by 4-diphosphocytidyl-2-C-methyl-D-erythritol kinase: ispE (MTHMO_1829).
5) 2-Phospho-4-(cytidine 5'-diphospho)-2-C-methyl-D-erythritol <=> 2-C-Methyl-D-erythritol 2,4-cyclodiphosphate. 2-Phospho-4-(cytidine 5'-diphospho)-2-C-methyl-D-erythritol <=> 2-C-Methyl-D-erythritol 2,4-cyclodiphosphate + CMP (R05637, EC 4.6.1.12). Catalysed by 2-C-methyl-D-erythritol 2,4-cyclodiphosphate synthase: ispF (MTHMO_1119).
6) 2-C-Methyl-D-erythritol 2,4-cyclodiphosphate <=> 1-Hydroxy-2-methyl-2-butenyl 4-diphosphate. 2-C-Methyl-D-erythritol 2,4-cyclodiphosphate + 2 Reduced ferredoxin <=> 1-Hydroxy-2-methyl-2-butenyl 4-diphosphate + H2O + 2 Oxidized ferredoxin (R08689, EC 1.17.7.1). Catalysed by (E)-4-hydroxy-3-methylbut-2-enyl-diphosphate synthase: ispG (MTHMO_2062). Alternatively: 1-Hydroxy-2-methyl-2-butenyl 4-diphosphate + H2O + Oxidized flavodoxin <=> 2-C-Methyl-D-erythritol 2,4-cyclodiphosphate + Reduced flavodoxin (R10859, EC 1.17.7.3). Catalysed by (E)-4-hydroxy-3-methylbut-2-enyl-diphosphate synthase: ispG.
7) 1-Hydroxy-2-methyl-2-butenyl 4-diphosphate <=> Isopentenyl diphosphate. 1-Hydroxy-2-methyl-2-butenyl 4-diphosphate + 2 Reduced ferredoxin + 2 H+ <=> Isopentenyl diphosphate + 2 Oxidized ferredoxin + H2O (R05884, EC 1.17.7.4). Catalysed by 4-hydroxy-3-methylbut-2-en-1-yl diphosphate reductase: ispH (MTHMO_0201).
8) Isopentenyl diphosphate <=> Dimethylallyl diphosphate. Reaction R01123. No gene is listed for this step.

Heme biosynthesis, plants and bacteria, glutamate => heme (module M00121, partly present)
1) L-Glutamate <=> L-Glutamyl-tRNA(Glu). tRNA(Glu) + L-Glutamate + ATP <=> L-Glutamyl-tRNA(Glu) + Diphosphate + AMP (R05578, EC 6.1.1.17). Catalysed by glutamyl-tRNA synthetase: gltX (MTHMO_0140).
2) L-Glutamyl-tRNA(Glu) <=> (S)-4-Amino-5-oxopentanoate. L-Glutamyl-tRNA(Glu) + NADPH + H+ <=> (S)-4-Amino-5-oxopentanoate + tRNA(Glu) + NADP+ (R04109, EC 1.2.1.70). Catalysed by glutamyl-tRNA reductase: hemA (MTHMO_0112).
3) (S)-4-Amino-5-oxopentanoate <=> 5-Aminolevulinate. 5-Aminolevulinate <=> (S)-4-Amino-5-oxopentanoate (R02272, EC 5.4.3.8). Catalysed by glutamate-1-semialdehyde 2,1-aminomutase: hemL (MTHMO_2000).
4) 5-Aminolevulinate <=> Porphobilinogen. 2 5-Aminolevulinate <=> Porphobilinogen + 2 H2O (R00036, EC 4.2.1.24). Catalysed by porphobilinogen synthase: hemB (MTHMO_1159).
5) Porphobilinogen <=> Hydroxymethylbilane. 4 Porphobilinogen + H2O <=> Hydroxymethylbilane + 4 Ammonia (R00084, EC 2.5.1.61). Catalysed by hydroxymethylbilane synthase: hemC (MTHMO_0113).
6) Hydroxymethylbilane <=> Uroporphyrinogen III. Hydroxymethylbilane <=> Uroporphyrinogen III + H2O (R03165, EC 4.2.1.75). Catalysed by uroporphyrinogen III methyltransferase / synthase: cysG (MTHMO_0114).
7) Uroporphyrinogen III <=> Coproporphyrinogen III. Reaction R03197. No gene is listed for this step.
8) Coproporphyrinogen III <=> Protoporphyrinogen IX. Reaction R03220 or R06895. No gene is listed for this step.
9) Protoporphyrinogen IX => Protoporphyrin. Protoporphyrinogen IX + 3 Acceptor <=> Protoporphyrin + 3 Reduced acceptor (R12605, EC 1.3.99.-). Catalysed by protoporphyrinogen IX oxidase: MTHMO_1094.
10) Protoporphyrin <=> Heme. Reaction R00310. No gene is listed for this step.

Shikimate pathway, phosphoenolpyruvate + erythrose-4P => chorismate (module M00022, partly present)
1) Phosphoenolpyruvate + D-Erythrose 4-phosphate <=> 2-Dehydro-3-deoxy-D-arabino-heptonate 7-phosphate. Phosphoenolpyruvate + D-Erythrose 4-phosphate + H2O <=> 2-Dehydro-3-deoxy-D-arabino-heptonate 7-phosphate + Orthophosphate (R01826, EC 2.5.1.54). Catalysed by 3-deoxy-7-phosphoheptulonate synthase: aroF (MTHMO_1841).
2) 2-Dehydro-3-deoxy-D-arabino-heptonate 7-phosphate <=> 3-Dehydroquinate. Reaction R03083. No gene is listed for this step.
3) 3-Dehydroquinate <=> 3-Dehydroshikimate. 3-Dehydroquinate <=> 3-Dehydroshikimate + H2O (R03084, EC 4.2.1.10). Catalysed by 3-dehydroquinate dehydratase I: MTHMO_1862.
4) 3-Dehydroshikimate <=> Shikimate. Reaction R02413. No gene is listed for this step.
5) Shikimate <=> Shikimate 3-phosphate. ATP + Shikimate <=> ADP + Shikimate 3-phosphate (R02412, EC 2.7.1.71). Catalysed by shikimate kinase: MTHMO_0186.
6) Shikimate 3-phosphate <=> 5-O-(1-Carboxyvinyl)-3-phosphoshikimate. Phosphoenolpyruvate + Shikimate 3-phosphate <=> Orthophosphate + 5-O-(1-Carboxyvinyl)-3-phosphoshikimate (R03460, EC 2.5.1.19). Catalysed by 3-phosphoshikimate 1-carboxyvinyltransferase: aroA (MTHMO_0675).
7) 5-O-(1-Carboxyvinyl)-3-phosphoshikimate <=> Chorismate. 5-O-(1-Carboxyvinyl)-3-phosphoshikimate <=> Chorismate + Orthophosphate (R01714, EC 4.2.3.5). Catalysed by chorismate synthase: aroC (MTHMO_0185).

Pantothenate biosynthesis, valine/L-aspartate => pantothenate (module M00119, partly present)
1) L-Valine <=> 3-Methyl-2-oxobutanoic acid. Reaction R01214 (ilvE), as in step 5 of module M00019.
2) 3-Methyl-2-oxobutanoic acid <=> 2-Dehydropantoate. 5,10-Methylenetetrahydrofolate + 3-Methyl-2-oxobutanoic acid + H2O <=> Tetrahydrofolate + 2-Dehydropantoate (R01226, EC 2.1.2.11). Catalysed by 3-methyl-2-oxobutanoate hydroxymethyltransferase: panB (MTHMO_1900).
3) 2-Dehydropantoate <=> (R)-Pantoate. (R)-Pantoate + NADP+ <=> 2-Dehydropantoate + NADPH + H+ (R02472, EC 1.1.1.169). Catalysed by 2-dehydropantoate 2-reductase: MTHMO_2199.
4) New starting compound: L-Aspartate <=> beta-Alanine. L-Aspartate <=> beta-Alanine + CO2 (R00489, EC 4.1.1.15). Catalysed by glutamate decarboxylase: gadA (MTHMO_0057).
5) (R)-Pantoate + beta-Alanine <=> Pantothenate. ATP + (R)-Pantoate + beta-Alanine <=> AMP + Diphosphate + Pantothenate (R02473, EC 6.3.2.1). Catalysed by pantoate--beta-alanine ligase: panC (MTHMO_0214).

Ornithine-ammonia cycle (module M00978, partly present)
1) Ammonia <=> L-Glutamine. ATP + L-Glutamate + Ammonia <=> ADP + Orthophosphate + L-Glutamine (R00253, EC 6.3.1.2). Catalysed by glutamine synthetase: MTHMO_0017, glnA (MTHMO_1185).
2) L-Glutamine <=> Carbamoyl phosphate. 2 ATP + L-Glutamine + HCO3- + H2O <=> 2 ADP + Orthophosphate + L-Glutamate + Carbamoyl phosphate (R00575, EC 6.3.5.5). Catalysed by carbamoyl-phosphate synthase small subunit: carA (MTHMO_0982).
3) Carbamoyl phosphate <=> L-Citrulline. Carbamoyl phosphate + L-Ornithine <=> Orthophosphate + L-Citrulline (R01398, EC 2.1.3.3). Catalysed by ornithine carbamoyltransferase: arcB (MTHMO_2346).
4) L-Citrulline <=> N-(L-Arginino)succinate. ATP + L-Citrulline + L-Aspartate <=> AMP + Diphosphate + N-(L-Arginino)succinate (R01954, EC 6.3.4.5). Catalysed by argininosuccinate synthase: argG (MTHMO_1417).
5) N-(L-Arginino)succinate <=> L-Arginine. N-(L-Arginino)succinate <=> Fumarate + L-Arginine (R01086, EC 4.3.2.1). Catalysed by argininosuccinate lyase: argH (MTHMO_2313).
6) L-Arginine <=> CO2 + Ammonia. Reaction R13308. No gene is listed for this step.

Tryptophan biosynthesis, chorismate => tryptophan (module M00023, partly present)
1) Chorismate <=> Anthranilate. Chorismate + Ammonia <=> Anthranilate + Pyruvate + H2O (R00985, EC 4.1.3.27). Catalysed by anthranilate synthase component I: trpE (MTHMO_2127); anthranilate synthase component II: pabA (MTHMO_2126). Alternatively: Chorismate + L-Glutamine <=> Anthranilate + Pyruvate + L-Glutamate (R00986, EC 4.1.3.27). Catalysed by anthranilate synthase component I: trpE; anthranilate synthase component II: pabA.
2) Anthranilate <=> N-(5-Phospho-D-ribosyl)anthranilate. N-(5-Phospho-D-ribosyl)anthranilate + Diphosphate <=> Anthranilate + 5-Phospho-alpha-D-ribose 1-diphosphate (R01073, EC 2.4.2.18). Catalysed by anthranilate phosphoribosyltransferase: MTHMO_0983.
3) N-(5-Phospho-D-ribosyl)anthranilate <=> 1-(2-Carboxyphenylamino)-1-deoxy-D-ribulose 5-phosphate. Reaction R03509. No gene is listed for this step.
4) 1-(2-Carboxyphenylamino)-1-deoxy-D-ribulose 5-phosphate <=> Indoleglycerol phosphate. Reaction R03508. No gene is listed for this step.
5) Indoleglycerol phosphate <=> L-Tryptophan. L-Serine + Indoleglycerol phosphate <=> L-Tryptophan + D-Glyceraldehyde 3-phosphate + H2O (R02722, EC 4.2.1.20). Catalysed by tryptophan synthase alpha chain: trpA (MTHMO_1986); tryptophan synthase beta chain: trpB (MTHMO_0252).

Glyoxylate cycle (module M00012, partly present)
1) Acetyl-CoA + Oxaloacetate <=> Citrate. Citrate + CoA <=> Acetyl-CoA + H2O + Oxaloacetate (R00351, EC 2.3.3.5). Catalysed by 2-methylcitrate synthase: gltA (MTHMO_1904).
2) Citrate <=> cis-Aconitate. Citrate <=> cis-Aconitate + H2O (R01325, EC 4.2.1.3). Catalysed by aconitate hydratase: acnA (MTHMO_1134).
3) cis-Aconitate <=> Isocitrate. Isocitrate <=> cis-Aconitate + H2O (R01900, EC 4.2.1.3). Catalysed by aconitate hydratase: acnA.
4) Isocitrate <=> Glyoxylate. Reaction R00479. No gene is listed for this step.
5) Acetyl-CoA + Glyoxylate => (S)-Malate. Reaction R00472 or R00473 then R10612. No gene is listed for this step.
6) (S)-Malate <=> Oxaloacetate. (S)-Malate + NAD+ <=> Oxaloacetate + NADH + H+ (R00342, EC 1.1.1.37). Catalysed by malate dehydrogenase: mdh (MTHMO_0496).

C10-C20 isoprenoid biosynthesis, bacteria (module M00364, partly present)
1) Dimethylallyl diphosphate + Isopentenyl diphosphate <=> Geranyl diphosphate. Dimethylallyl diphosphate + Isopentenyl diphosphate <=> Diphosphate + Geranyl diphosphate (R01658, EC 2.5.1.1). Catalysed by geranylgeranyl diphosphate synthase, type II: MTHMO_0318.
2) Geranyl diphosphate + Isopentenyl diphosphate <=> trans,trans-Farnesyl diphosphate. Geranyl diphosphate + Isopentenyl diphosphate <=> Diphosphate + trans,trans-Farnesyl diphosphate (R02003, EC 2.5.1.10). Catalysed by geranylgeranyl diphosphate synthase, type II: MTHMO_0318.
3) trans,trans-Farnesyl diphosphate + Isopentenyl diphosphate <=> Geranylgeranyl diphosphate. trans,trans-Farnesyl diphosphate + Isopentenyl diphosphate <=> Diphosphate + Geranylgeranyl diphosphate (R02061, EC 2.5.1.29). Catalysed by geranylgeranyl diphosphate synthase, type II: MTHMO_0318.

dTDP-L-Rha biosynthesis, Glc-1P => dTDP-L-Rha (module M00793, partly present)
1) D-Glucose 1-phosphate <=> dTDP-glucose. dTTP + D-Glucose 1-phosphate <=> Diphosphate + dTDP-glucose (R02328, EC 2.7.7.24). Catalysed by glucose-1-phosphate thymidylyltransferase: rffH (MTHMO_0042), MTHMO_2234.
2) dTDP-glucose <=> dTDP-4-oxo-6-deoxy-D-glucose. dTDP-glucose <=> dTDP-4-oxo-6-deoxy-D-glucose + H2O (R06513, EC 4.2.1.46). Catalysed by dTDP-glucose 4,6-dehydratase: rffG (MTHMO_0041), MTHMO_1773.
3) dTDP-4-oxo-6-deoxy-D-glucose <=> dTDP-4-dehydro-beta-L-rhamnose. Reaction R06514. No gene is listed for this step.
4) dTDP-4-dehydro-beta-L-rhamnose <=> dTDP-L-rhamnose. Reaction R02777. No gene is listed for this step.

Further reactions
* trans-Anhydromevalonate 5-phosphate <=> Isopentenyl phosphate. trans-Anhydromevalonate 5-phosphate <=> Isopentenyl phosphate + CO2 (R12895, EC 4.1.1.126). Catalysed by flavin prenyltransferase: ubiX (MTHMO_2008).
* D-Ribulose 1,5-bisphosphate <=> 2-Phosphoglycolate + 3-Phospho-D-glycerate. D-Ribulose 1,5-bisphosphate + Oxygen <=> 3-Phospho-D-glycerate + 2-Phosphoglycolate (R03140, EC 4.1.1.39). Catalysed by ribulose-bisphosphate carboxylase large chain: cbbL (MTHMO_1811); ribulose-bisphosphate carboxylase small chain: cbbS (MTHMO_1810).
* 2-Phosphoglycolate <=> Glycolate. 2-Phosphoglycolate + H2O <=> Glycolate + Orthophosphate (R01334, EC 3.1.3.18). Catalysed by phosphoglycolate phosphatase: MTHMO_1078, gph (MTHMO_1328).
* Glycolate + Oxygen <=> Glyoxylate + Hydrogen peroxide (R00475, EC 1.1.3.15). Catalysed by glycolate dehydrogenase FAD-linked subunit: glcD (MTHMO_1294), glcD (MTHMO_2268); glycolate dehydrogenase FAD-binding subunit: glcE (MTHMO_2269); glycolate dehydrogenase iron-sulfur subunit: glcF (MTHMO_2267).
* Glycine <=> L-Serine. 5,10-Methylenetetrahydrofolate + Glycine + H2O <=> Tetrahydrofolate + L-Serine (R00945, EC 2.1.2.1). Catalysed by glycine hydroxymethyltransferase: glyA (MTHMO_0913).
* Glycine <=> Ammonia. Glycine + Tetrahydrofolate + NAD+ <=> 5,10-Methylenetetrahydrofolate + Ammonia + CO2 + NADH + H+ (R01221, EC 1.4.1.27). Catalysed by glycine cleavage system P protein (glycine dehydrogenase): gcvP (MTHMO_0128); dihydrolipoyl dehydrogenase: MTHMO_1578, lpd (MTHMO_1753), MTHMO_2227; glycine cleavage system T protein (aminomethyltransferase): gcvT (MTHMO_0130); glycine cleavage system H protein: gcvH (MTHMO_0129).
* Demethylmenaquinol <=> Menaquinol. Demethylmenaquinol + S-Adenosyl-L-methionine <=> Menaquinol + S-Adenosyl-L-homocysteine (R09736, EC 2.1.1.163). Catalysed by demethylmenaquinone methyltransferase / 2-methoxy-6-polyprenyl-1,4-benzoquinol methylase: menG (MTHMO_0383).
* 4-Hydroxybenzoate + all-trans-Polyprenyl diphosphate <=> 4-Hydroxy-3-polyprenylbenzoate. all-trans-Polyprenyl diphosphate + 4-Hydroxybenzoate <=> 4-Hydroxy-3-polyprenylbenzoate + Diphosphate (R05000, EC 2.5.1.39). Catalysed by 4-hydroxybenzoate polyprenyltransferase: ubiA (MTHMO_2007).
* 4-Hydroxy-3-polyprenylbenzoate <=> 2-Polyprenylphenol. 2-Polyprenylphenol + CO2 <=> 4-Hydroxy-3-polyprenylbenzoate (R04985, EC 4.1.1.98). Catalysed by 4-hydroxy-3-polyprenylbenzoate decarboxylase: MTHMO_1919; flavin prenyltransferase: ubiX.
* 2-Methoxy-6-all-trans-polyprenyl-1,4-benzoquinol <=> 5-Methoxy-2-methyl-3-(all-trans-polyprenyl)benzene-1,4-diol. S-Adenosyl-L-methionine + 2-Methoxy-6-all-trans-polyprenyl-1,4-benzoquinol <=> S-Adenosyl-L-homocysteine + 5-Methoxy-2-methyl-3-(all-trans-polyprenyl)benzene-1,4-diol (R09737, EC 2.1.1.201). Catalysed by demethylmenaquinone methyltransferase / 2-methoxy-6-polyprenyl-1,4-benzoquinol methylase: menG.
* D-Fructose 6-phosphate <=> D-Mannose 6-phosphate. D-Mannose 6-phosphate <=> D-Fructose 6-phosphate (R00772, EC 5.3.1.8). Catalysed by mannose-1-phosphate guanylyltransferase / mannose-6-phosphate isomerase: xanB (MTHMO_0432).
* D-Mannose 1-phosphate <=> GDP-mannose. GTP + D-Mannose 1-phosphate <=> Diphosphate + GDP-mannose (R00885, EC 2.7.7.13). Catalysed by mannose-1-phosphate guanylyltransferase: MTHMO_1675; mannose-1-phosphate guanylyltransferase / mannose-6-phosphate isomerase: xanB.
* GDP-mannose <=> GDP-L-galactose (R00889, EC 5.1.3.18). Catalysed by GDP-D-mannose 3', 5'-epimerase: MTHMO_1586.
* Uroporphyrinogen III <=> Precorrin 2. 2 S-Adenosyl-L-methionine + Uroporphyrinogen III <=> 2 S-Adenosyl-L-homocysteine + Precorrin 2 (R03194, EC 2.1.1.107). Catalysed by uroporphyrinogen III methyltransferase / synthase: cysG.
* Anthraniloyl-CoA <=> 2-Methylquinolin-4-ol. Anthraniloyl-CoA + 2 Malonyl-CoA <=> 2-Methylquinolin-4-ol + 3 CO2 + 3 CoA (R12049, EC 2.3.1.-). Catalysed by acyl carrier protein: acpP (MTHMO_0655), MTHMO_1130.
* Indoleglycerol phosphate <=> Indole. Indoleglycerol phosphate <=> Indole + D-Glyceraldehyde 3-phosphate (R02340, EC 4.2.1.20). Catalysed by tryptophan synthase alpha chain: trpA; tryptophan synthase beta chain: trpB.
* L-Methionine <=> S-Adenosyl-L-methionine. Orthophosphate + Diphosphate + S-Adenosyl-L-methionine <=> ATP + L-Methionine + H2O (R00177, EC 2.5.1.6). Catalysed by S-adenosylmethionine synthetase: metK (MTHMO_1537).
* Chorismate <=> Prephenate (R01715, EC 5.4.99.5). Catalysed by chorismate mutase / prephenate dehydratase: MTHMO_1090.
